One subsystem of The Consensus Genome-Scale Metabolic Model of Yeast (hongzhonglu/digital_cell_course), a genome-scale metabolic model of Saccharomyces cerevisiae S288C: 188 reactions (part 2 of 2).

- triglyceride (1-16:0, 2-18:1, 3-18:1) [endoplasmic reticulum membrane] => 0.859411 triglyceride backbone [endoplasmic reticulum membrane] + 0.256429 C16:0 chain [cytoplasm] + 0.564934 C18:1 chain [cytoplasm]. triglyceride (1-16:0, 2-18:1, 3-18:1) [endoplasmic reticulum membrane] SLIME rxn, no gene assigned. pseudo-reaction part of the SLIMEr formalism (PR #112); units in mg/gDWh
- triglyceride (1-16:1, 2-16:1, 3-18:1) [endoplasmic reticulum membrane] => 0.829342 triglyceride backbone [endoplasmic reticulum membrane] + 0.508826 C16:1 chain [cytoplasm] + 0.282467 C18:1 chain [cytoplasm]. triglyceride (1-16:1, 2-16:1, 3-18:1) [endoplasmic reticulum membrane] SLIME rxn, no gene assigned. pseudo-reaction part of the SLIMEr formalism (PR #112); units in mg/gDWh
- triglyceride (1-16:1, 2-18:1, 3-18:1) [endoplasmic reticulum membrane] => 0.857395 triglyceride backbone [endoplasmic reticulum membrane] + 0.254413 C16:1 chain [cytoplasm] + 0.564934 C18:1 chain [cytoplasm]. triglyceride (1-16:1, 2-18:1, 3-18:1) [endoplasmic reticulum membrane] SLIME rxn, no gene assigned. pseudo-reaction part of the SLIMEr formalism (PR #112); units in mg/gDWh
- triglyceride (1-18:0, 2-16:1, 3-18:1) [endoplasmic reticulum membrane] => 0.859411 triglyceride backbone [endoplasmic reticulum membrane] + 0.254413 C16:1 chain [cytoplasm] + 0.284483 C18:0 chain [cytoplasm] + 0.282467 C18:1 chain [cytoplasm]. triglyceride (1-18:0, 2-16:1, 3-18:1) [endoplasmic reticulum membrane] SLIME rxn, no gene assigned. pseudo-reaction part of the SLIMEr formalism (PR #112); units in mg/gDWh
- triglyceride (1-18:0, 2-18:1, 3-18:1) [endoplasmic reticulum membrane] => 0.887465 triglyceride backbone [endoplasmic reticulum membrane] + 0.284483 C18:0 chain [cytoplasm] + 0.564934 C18:1 chain [cytoplasm]. triglyceride (1-18:0, 2-18:1, 3-18:1) [endoplasmic reticulum membrane] SLIME rxn, no gene assigned. pseudo-reaction part of the SLIMEr formalism (PR #112); units in mg/gDWh
- triglyceride (1-18:1, 2-16:1, 3-18:1) [endoplasmic reticulum membrane] => 0.857395 triglyceride backbone [endoplasmic reticulum membrane] + 0.254413 C16:1 chain [cytoplasm] + 0.564934 C18:1 chain [cytoplasm]. triglyceride (1-18:1, 2-16:1, 3-18:1) [endoplasmic reticulum membrane] SLIME rxn, no gene assigned. pseudo-reaction part of the SLIMEr formalism (PR #112); units in mg/gDWh
- triglyceride (1-18:1, 2-18:1, 3-18:1) [endoplasmic reticulum membrane] => 0.885449 triglyceride backbone [endoplasmic reticulum membrane] + 0.8474 C18:1 chain [cytoplasm]. triglyceride (1-18:1, 2-18:1, 3-18:1) [endoplasmic reticulum membrane] SLIME rxn, no gene assigned. pseudo-reaction part of the SLIMEr formalism (PR #112); units in mg/gDWh
- ceramide-1 (C24) [Golgi] => 0.652142 ceramide backbone [Golgi] + 0.284483 C18:0 chain [cytoplasm] + 0.368644 C24:0 chain [cytoplasm]. ceramide-1 (C24) [Golgi] SLIME rxn, no gene assigned. pseudo-reaction part of the SLIMEr formalism (PR #112); units in mg/gDWh
- ceramide-1 (C26) [Golgi] => 0.680196 ceramide backbone [Golgi] + 0.284483 C18:0 chain [cytoplasm] + 0.396698 C26:0 chain [cytoplasm]. ceramide-1 (C26) [Golgi] SLIME rxn, no gene assigned. pseudo-reaction part of the SLIMEr formalism (PR #112); units in mg/gDWh
- ceramide-2 (C24) [Golgi] => 0.668141 ceramide backbone [Golgi] + 0.284483 C18:0 chain [cytoplasm] + 0.368644 C24:0 chain [cytoplasm]. ceramide-2 (C24) [Golgi] SLIME rxn, no gene assigned. pseudo-reaction part of the SLIMEr formalism (PR #112); units in mg/gDWh
- ceramide-2 (C26) [Golgi] => 0.696195 ceramide backbone [Golgi] + 0.284483 C18:0 chain [cytoplasm] + 0.396698 C26:0 chain [cytoplasm]. ceramide-2 (C26) [Golgi] SLIME rxn, no gene assigned. pseudo-reaction part of the SLIMEr formalism (PR #112); units in mg/gDWh
- ceramide-2' (C24) [Golgi] => 0.668141 ceramide backbone [Golgi] + 0.284483 C18:0 chain [cytoplasm] + 0.368644 C24:0 chain [cytoplasm]. ceramide-2' (C24) [Golgi] SLIME rxn, no gene assigned. pseudo-reaction part of the SLIMEr formalism (PR #112); units in mg/gDWh
- ceramide-2' (C26) [Golgi] => 0.696195 ceramide backbone [Golgi] + 0.284483 C18:0 chain [cytoplasm] + 0.396698 C26:0 chain [cytoplasm]. ceramide-2' (C26) [Golgi] SLIME rxn, no gene assigned. pseudo-reaction part of the SLIMEr formalism (PR #112); units in mg/gDWh
- ceramide-3 (C24) [Golgi] => 0.684141 ceramide backbone [Golgi] + 0.284483 C18:0 chain [cytoplasm] + 0.368644 C24:0 chain [cytoplasm]. ceramide-3 (C24) [Golgi] SLIME rxn, no gene assigned. pseudo-reaction part of the SLIMEr formalism (PR #112); units in mg/gDWh
- ceramide-3 (C26) [Golgi] => 0.712194 ceramide backbone [Golgi] + 0.284483 C18:0 chain [cytoplasm] + 0.396698 C26:0 chain [cytoplasm]. ceramide-3 (C26) [Golgi] SLIME rxn, no gene assigned. pseudo-reaction part of the SLIMEr formalism (PR #112); units in mg/gDWh
- ceramide-4 (C24) [Golgi] => 0.70014 ceramide backbone [Golgi] + 0.284483 C18:0 chain [cytoplasm] + 0.368644 C24:0 chain [cytoplasm]. ceramide-4 (C24) [Golgi] SLIME rxn, no gene assigned. pseudo-reaction part of the SLIMEr formalism (PR #112); units in mg/gDWh
- ceramide-4 (C26) [Golgi] => 0.728194 ceramide backbone [Golgi] + 0.284483 C18:0 chain [cytoplasm] + 0.396698 C26:0 chain [cytoplasm]. ceramide-4 (C26) [Golgi] SLIME rxn, no gene assigned. pseudo-reaction part of the SLIMEr formalism (PR #112); units in mg/gDWh
- phytosphingosine [endoplasmic reticulum] => 0.317513 long-chain base backbone [endoplasmic reticulum] + 0.284483 C18:0 chain [cytoplasm]. phytosphingosine [endoplasmic reticulum] SLIME rxn, no gene assigned. pseudo-reaction part of the SLIMEr formalism (PR #112); units in mg/gDWh
- phytosphingosine 1-phosphate [endoplasmic reticulum] => 0.397493 long-chain base phosphate backbone [endoplasmic reticulum] + 0.284483 C18:0 chain [cytoplasm]. phytosphingosine 1-phosphate [endoplasmic reticulum] SLIME rxn, no gene assigned. pseudo-reaction part of the SLIMEr formalism (PR #112); units in mg/gDWh
- sphinganine [endoplasmic reticulum] => 0.302521 long-chain base backbone [endoplasmic reticulum] + 0.284483 C18:0 chain [cytoplasm]. sphinganine [endoplasmic reticulum] SLIME rxn, no gene assigned. pseudo-reaction part of the SLIMEr formalism (PR #112); units in mg/gDWh
- sphinganine 1-phosphate [endoplasmic reticulum] => 0.380485 long-chain base phosphate backbone [endoplasmic reticulum] + 0.284483 C18:0 chain [cytoplasm]. sphinganine 1-phosphate [endoplasmic reticulum] SLIME rxn, no gene assigned. pseudo-reaction part of the SLIMEr formalism (PR #112); units in mg/gDWh
- phosphatidate (1-16:0, 2-16:1) [endoplasmic reticulum membrane] => 0.64487 phosphatidate backbone [endoplasmic reticulum membrane] + 0.256429 C16:0 chain [cytoplasm] + 0.254413 C16:1 chain [cytoplasm]. phosphatidate (1-16:0, 2-16:1) [endoplasmic reticulum membrane] SLIME rxn, no gene assigned. pseudo-reaction part of the SLIMEr formalism (PR #112); units in mg/gDWh
- phosphatidate (1-16:0, 2-18:1) [endoplasmic reticulum membrane] => 0.67494 phosphatidate backbone [endoplasmic reticulum membrane] + 0.256429 C16:0 chain [cytoplasm] + 0.282467 C18:1 chain [cytoplasm]. phosphatidate (1-16:0, 2-18:1) [endoplasmic reticulum membrane] SLIME rxn, no gene assigned. pseudo-reaction part of the SLIMEr formalism (PR #112); units in mg/gDWh
- phosphatidate (1-16:1, 2-16:1) [endoplasmic reticulum membrane] => 0.64487 phosphatidate backbone [endoplasmic reticulum membrane] + 0.508826 C16:1 chain [cytoplasm]. phosphatidate (1-16:1, 2-16:1) [endoplasmic reticulum membrane] SLIME rxn, no gene assigned. pseudo-reaction part of the SLIMEr formalism (PR #112); units in mg/gDWh
- phosphatidate (1-16:1, 2-18:1) [endoplasmic reticulum membrane] => 0.672924 phosphatidate backbone [endoplasmic reticulum membrane] + 0.254413 C16:1 chain [cytoplasm] + 0.282467 C18:1 chain [cytoplasm]. phosphatidate (1-16:1, 2-18:1) [endoplasmic reticulum membrane] SLIME rxn, no gene assigned. pseudo-reaction part of the SLIMEr formalism (PR #112); units in mg/gDWh
- phosphatidate (1-18:0, 2-16:1) [endoplasmic reticulum membrane] => 0.67494 phosphatidate backbone [endoplasmic reticulum membrane] + 0.254413 C16:1 chain [cytoplasm] + 0.284483 C18:0 chain [cytoplasm]. phosphatidate (1-18:0, 2-16:1) [endoplasmic reticulum membrane] SLIME rxn, no gene assigned. pseudo-reaction part of the SLIMEr formalism (PR #112); units in mg/gDWh
- phosphatidate (1-18:0, 2-18:1) [endoplasmic reticulum membrane] => 0.702993 phosphatidate backbone [endoplasmic reticulum membrane] + 0.284483 C18:0 chain [cytoplasm] + 0.282467 C18:1 chain [cytoplasm]. phosphatidate (1-18:0, 2-18:1) [endoplasmic reticulum membrane] SLIME rxn, no gene assigned. pseudo-reaction part of the SLIMEr formalism (PR #112); units in mg/gDWh
- phosphatidate (1-18:1, 2-16:1) [endoplasmic reticulum membrane] => 0.672924 phosphatidate backbone [endoplasmic reticulum membrane] + 0.254413 C16:1 chain [cytoplasm] + 0.282467 C18:1 chain [cytoplasm]. phosphatidate (1-18:1, 2-16:1) [endoplasmic reticulum membrane] SLIME rxn, no gene assigned. pseudo-reaction part of the SLIMEr formalism (PR #112); units in mg/gDWh
- phosphatidate (1-18:1, 2-18:1) [endoplasmic reticulum membrane] => 0.700978 phosphatidate backbone [endoplasmic reticulum membrane] + 0.564934 C18:1 chain [cytoplasm]. phosphatidate (1-18:1, 2-18:1) [endoplasmic reticulum membrane] SLIME rxn, no gene assigned. pseudo-reaction part of the SLIMEr formalism (PR #112); units in mg/gDWh
- diglyceride (1-16:0, 2-16:1) [endoplasmic reticulum membrane] => 0.568922 diglyceride backbone [endoplasmic reticulum membrane] + 0.256429 C16:0 chain [cytoplasm] + 0.254413 C16:1 chain [cytoplasm]. diglyceride (1-16:0, 2-16:1) [endoplasmic reticulum membrane] SLIME rxn, no gene assigned. pseudo-reaction part of the SLIMEr formalism (PR #112); units in mg/gDWh
- diglyceride (1-16:0, 2-18:1) [endoplasmic reticulum membrane] => 0.59496 diglyceride backbone [endoplasmic reticulum membrane] + 0.256429 C16:0 chain [cytoplasm] + 0.282467 C18:1 chain [cytoplasm]. diglyceride (1-16:0, 2-18:1) [endoplasmic reticulum membrane] SLIME rxn, no gene assigned. pseudo-reaction part of the SLIMEr formalism (PR #112); units in mg/gDWh
- diglyceride (1-16:1, 2-16:1) [endoplasmic reticulum membrane] => 0.56489 diglyceride backbone [endoplasmic reticulum membrane] + 0.508826 C16:1 chain [cytoplasm]. diglyceride (1-16:1, 2-16:1) [endoplasmic reticulum membrane] SLIME rxn, no gene assigned. pseudo-reaction part of the SLIMEr formalism (PR #112); units in mg/gDWh
- diglyceride (1-16:1, 2-18:1) [endoplasmic reticulum membrane] => 0.592944 diglyceride backbone [endoplasmic reticulum membrane] + 0.254413 C16:1 chain [cytoplasm] + 0.282467 C18:1 chain [cytoplasm]. diglyceride (1-16:1, 2-18:1) [endoplasmic reticulum membrane] SLIME rxn, no gene assigned. pseudo-reaction part of the SLIMEr formalism (PR #112); units in mg/gDWh
- diglyceride (1-18:0, 2-16:1) [endoplasmic reticulum membrane] => 0.59496 diglyceride backbone [endoplasmic reticulum membrane] + 0.254413 C16:1 chain [cytoplasm] + 0.284483 C18:0 chain [cytoplasm]. diglyceride (1-18:0, 2-16:1) [endoplasmic reticulum membrane] SLIME rxn, no gene assigned. pseudo-reaction part of the SLIMEr formalism (PR #112); units in mg/gDWh
- diglyceride (1-18:0, 2-18:1) [endoplasmic reticulum membrane] => 0.623014 diglyceride backbone [endoplasmic reticulum membrane] + 0.284483 C18:0 chain [cytoplasm] + 0.282467 C18:1 chain [cytoplasm]. diglyceride (1-18:0, 2-18:1) [endoplasmic reticulum membrane] SLIME rxn, no gene assigned. pseudo-reaction part of the SLIMEr formalism (PR #112); units in mg/gDWh
- diglyceride (1-18:1, 2-16:1) [endoplasmic reticulum membrane] => 0.592944 diglyceride backbone [endoplasmic reticulum membrane] + 0.254413 C16:1 chain [cytoplasm] + 0.282467 C18:1 chain [cytoplasm]. diglyceride (1-18:1, 2-16:1) [endoplasmic reticulum membrane] SLIME rxn, no gene assigned. pseudo-reaction part of the SLIMEr formalism (PR #112); units in mg/gDWh
- diglyceride (1-18:1, 2-18:1) [endoplasmic reticulum membrane] => 0.620998 diglyceride backbone [endoplasmic reticulum membrane] + 0.564934 C18:1 chain [cytoplasm]. diglyceride (1-18:1, 2-18:1) [endoplasmic reticulum membrane] SLIME rxn, no gene assigned. pseudo-reaction part of the SLIMEr formalism (PR #112); units in mg/gDWh
- sn-2-acyl-1-lysophosphatidylinositol (16:1) [endoplasmic reticulum membrane] => 0.564567 sn-2-acyl-1-lysophosphatidylinositol backbone [endoplasmic reticulum membrane] + 0.254413 C16:1 chain [cytoplasm]. sn-2-acyl-1-lysophosphatidylinositol (16:1) [endoplasmic reticulum membrane] SLIME rxn, no gene assigned. pseudo-reaction part of the SLIMEr formalism (PR #112); units in mg/gDWh
- sn-2-acyl-1-lysophosphatidylinositol (18:1) [endoplasmic reticulum membrane] => 0.592621 sn-2-acyl-1-lysophosphatidylinositol backbone [endoplasmic reticulum membrane] + 0.282467 C18:1 chain [cytoplasm]. sn-2-acyl-1-lysophosphatidylinositol (18:1) [endoplasmic reticulum membrane] SLIME rxn, no gene assigned. pseudo-reaction part of the SLIMEr formalism (PR #112); units in mg/gDWh
- phosphatidylglycerol (1-16:0, 2-16:1) [mitochondrial membrane] => 0.720965 phosphatidylglycerol backbone [mitochondrial membrane] + 0.256429 C16:0 chain [cytoplasm] + 0.254413 C16:1 chain [cytoplasm]. phosphatidylglycerol (1-16:0, 2-16:1) [mitochondrial membrane] SLIME rxn, no gene assigned. pseudo-reaction part of the SLIMEr formalism (PR #112); units in mg/gDWh
- phosphatidylglycerol (1-16:1, 2-16:1) [mitochondrial membrane] => 0.71895 phosphatidylglycerol backbone [mitochondrial membrane] + 0.508826 C16:1 chain [cytoplasm]. phosphatidylglycerol (1-16:1, 2-16:1) [mitochondrial membrane] SLIME rxn, no gene assigned. pseudo-reaction part of the SLIMEr formalism (PR #112); units in mg/gDWh
- phosphatidylglycerol (1-18:0, 2-16:1) [mitochondrial membrane] => 0.749019 phosphatidylglycerol backbone [mitochondrial membrane] + 0.254413 C16:1 chain [cytoplasm] + 0.284483 C18:0 chain [cytoplasm]. phosphatidylglycerol (1-18:0, 2-16:1) [mitochondrial membrane] SLIME rxn, no gene assigned. pseudo-reaction part of the SLIMEr formalism (PR #112); units in mg/gDWh
- phosphatidylglycerol (1-18:1, 2-16:1) [mitochondrial membrane] => 0.747003 phosphatidylglycerol backbone [mitochondrial membrane] + 0.254413 C16:1 chain [cytoplasm] + 0.282467 C18:1 chain [cytoplasm]. phosphatidylglycerol (1-18:1, 2-16:1) [mitochondrial membrane] SLIME rxn, no gene assigned. pseudo-reaction part of the SLIMEr formalism (PR #112); units in mg/gDWh
- phosphatidylglycerol (1-16:0, 2-18:1) [mitochondrial membrane] => 0.749019 phosphatidylglycerol backbone [mitochondrial membrane] + 0.256429 C16:0 chain [cytoplasm] + 0.282467 C18:1 chain [cytoplasm]. phosphatidylglycerol (1-16:0, 2-18:1) [mitochondrial membrane] SLIME rxn, no gene assigned. pseudo-reaction part of the SLIMEr formalism (PR #112); units in mg/gDWh
- phosphatidylglycerol (1-16:1, 2-18:1) [mitochondrial membrane] => 0.747003 phosphatidylglycerol backbone [mitochondrial membrane] + 0.254413 C16:1 chain [cytoplasm] + 0.282467 C18:1 chain [cytoplasm]. phosphatidylglycerol (1-16:1, 2-18:1) [mitochondrial membrane] SLIME rxn, no gene assigned. pseudo-reaction part of the SLIMEr formalism (PR #112); units in mg/gDWh
- cardiolipin (1-16:0, 2-16:1, 3-16:0, 4-16:1) [mitochondrial membrane] => 1.35185 cardiolipin backbone [mitochondrial membrane] + 0.512858 C16:0 chain [cytoplasm] + 0.508826 C16:1 chain [cytoplasm]. cardiolipin (1-16:0, 2-16:1, 3-16:0, 4-16:1) [mitochondrial membrane] SLIME rxn, no gene assigned. pseudo-reaction part of the SLIMEr formalism (PR #112); units in mg/gDWh
- cardiolipin (1-16:0, 2-16:1, 3-16:1, 4-16:1) [mitochondrial membrane] => 1.34782 cardiolipin backbone [mitochondrial membrane] + 0.256429 C16:0 chain [cytoplasm] + 0.763239 C16:1 chain [cytoplasm]. cardiolipin (1-16:0, 2-16:1, 3-16:1, 4-16:1) [mitochondrial membrane] SLIME rxn, no gene assigned. pseudo-reaction part of the SLIMEr formalism (PR #112); units in mg/gDWh
- cardiolipin (1-16:0, 2-16:1, 3-18:0, 4-16:1) [mitochondrial membrane] => 1.37991 cardiolipin backbone [mitochondrial membrane] + 0.256429 C16:0 chain [cytoplasm] + 0.508826 C16:1 chain [cytoplasm] + 0.284483 C18:0 chain [cytoplasm]. cardiolipin (1-16:0, 2-16:1, 3-18:0, 4-16:1) [mitochondrial membrane] SLIME rxn, no gene assigned. pseudo-reaction part of the SLIMEr formalism (PR #112); units in mg/gDWh
- cardiolipin (1-16:0, 2-16:1, 3-18:1, 4-16:1) [mitochondrial membrane] => 1.37587 cardiolipin backbone [mitochondrial membrane] + 0.256429 C16:0 chain [cytoplasm] + 0.508826 C16:1 chain [cytoplasm] + 0.282467 C18:1 chain [cytoplasm]. cardiolipin (1-16:0, 2-16:1, 3-18:1, 4-16:1) [mitochondrial membrane] SLIME rxn, no gene assigned. pseudo-reaction part of the SLIMEr formalism (PR #112); units in mg/gDWh
- cardiolipin (1-16:0, 2-16:1, 3-16:0, 4-18:1) [mitochondrial membrane] => 1.37991 cardiolipin backbone [mitochondrial membrane] + 0.512858 C16:0 chain [cytoplasm] + 0.254413 C16:1 chain [cytoplasm] + 0.282467 C18:1 chain [cytoplasm]. cardiolipin (1-16:0, 2-16:1, 3-16:0, 4-18:1) [mitochondrial membrane] SLIME rxn, no gene assigned. pseudo-reaction part of the SLIMEr formalism (PR #112); units in mg/gDWh
- cardiolipin (1-16:0, 2-16:1, 3-16:1, 4-18:1) [mitochondrial membrane] => 1.37587 cardiolipin backbone [mitochondrial membrane] + 0.256429 C16:0 chain [cytoplasm] + 0.508826 C16:1 chain [cytoplasm] + 0.282467 C18:1 chain [cytoplasm]. cardiolipin (1-16:0, 2-16:1, 3-16:1, 4-18:1) [mitochondrial membrane] SLIME rxn, no gene assigned. pseudo-reaction part of the SLIMEr formalism (PR #112); units in mg/gDWh
- cardiolipin (1-16:1, 2-16:1, 3-16:0, 4-16:1) [mitochondrial membrane] => 1.34984 cardiolipin backbone [mitochondrial membrane] + 0.256429 C16:0 chain [cytoplasm] + 0.763239 C16:1 chain [cytoplasm]. cardiolipin (1-16:1, 2-16:1, 3-16:0, 4-16:1) [mitochondrial membrane] SLIME rxn, no gene assigned. pseudo-reaction part of the SLIMEr formalism (PR #112); units in mg/gDWh
- cardiolipin (1-16:1, 2-16:1, 3-16:1, 4-16:1) [mitochondrial membrane] => 1.3458 cardiolipin backbone [mitochondrial membrane] + 1.01765 C16:1 chain [cytoplasm]. cardiolipin (1-16:1, 2-16:1, 3-16:1, 4-16:1) [mitochondrial membrane] SLIME rxn, no gene assigned. pseudo-reaction part of the SLIMEr formalism (PR #112); units in mg/gDWh
- cardiolipin (1-16:1, 2-16:1, 3-18:0, 4-16:1) [mitochondrial membrane] => 1.37789 cardiolipin backbone [mitochondrial membrane] + 0.763239 C16:1 chain [cytoplasm] + 0.284483 C18:0 chain [cytoplasm]. cardiolipin (1-16:1, 2-16:1, 3-18:0, 4-16:1) [mitochondrial membrane] SLIME rxn, no gene assigned. pseudo-reaction part of the SLIMEr formalism (PR #112); units in mg/gDWh
- cardiolipin (1-16:1, 2-16:1, 3-18:1, 4-16:1) [mitochondrial membrane] => 1.37386 cardiolipin backbone [mitochondrial membrane] + 0.763239 C16:1 chain [cytoplasm] + 0.282467 C18:1 chain [cytoplasm]. cardiolipin (1-16:1, 2-16:1, 3-18:1, 4-16:1) [mitochondrial membrane] SLIME rxn, no gene assigned. pseudo-reaction part of the SLIMEr formalism (PR #112); units in mg/gDWh
- cardiolipin (1-16:1, 2-16:1, 3-16:0, 4-18:1) [mitochondrial membrane] => 1.37789 cardiolipin backbone [mitochondrial membrane] + 0.256429 C16:0 chain [cytoplasm] + 0.508826 C16:1 chain [cytoplasm] + 0.282467 C18:1 chain [cytoplasm]. cardiolipin (1-16:1, 2-16:1, 3-16:0, 4-18:1) [mitochondrial membrane] SLIME rxn, no gene assigned. pseudo-reaction part of the SLIMEr formalism (PR #112); units in mg/gDWh
- cardiolipin (1-16:1, 2-16:1, 3-16:1, 4-18:1) [mitochondrial membrane] => 1.37386 cardiolipin backbone [mitochondrial membrane] + 0.763239 C16:1 chain [cytoplasm] + 0.282467 C18:1 chain [cytoplasm]. cardiolipin (1-16:1, 2-16:1, 3-16:1, 4-18:1) [mitochondrial membrane] SLIME rxn, no gene assigned. pseudo-reaction part of the SLIMEr formalism (PR #112); units in mg/gDWh
- cardiolipin (1-18:0, 2-16:1, 3-16:0, 4-16:1) [mitochondrial membrane] => 1.37991 cardiolipin backbone [mitochondrial membrane] + 0.256429 C16:0 chain [cytoplasm] + 0.508826 C16:1 chain [cytoplasm] + 0.284483 C18:0 chain [cytoplasm]. cardiolipin (1-18:0, 2-16:1, 3-16:0, 4-16:1) [mitochondrial membrane] SLIME rxn, no gene assigned. pseudo-reaction part of the SLIMEr formalism (PR #112); units in mg/gDWh
- cardiolipin (1-18:0, 2-16:1, 3-16:1, 4-16:1) [mitochondrial membrane] => 1.37587 cardiolipin backbone [mitochondrial membrane] + 0.763239 C16:1 chain [cytoplasm] + 0.284483 C18:0 chain [cytoplasm]. cardiolipin (1-18:0, 2-16:1, 3-16:1, 4-16:1) [mitochondrial membrane] SLIME rxn, no gene assigned. pseudo-reaction part of the SLIMEr formalism (PR #112); units in mg/gDWh
- cardiolipin (1-18:0, 2-16:1, 3-18:0, 4-16:1) [mitochondrial membrane] => 1.40796 cardiolipin backbone [mitochondrial membrane] + 0.508826 C16:1 chain [cytoplasm] + 0.568965 C18:0 chain [cytoplasm]. cardiolipin (1-18:0, 2-16:1, 3-18:0, 4-16:1) [mitochondrial membrane] SLIME rxn, no gene assigned. pseudo-reaction part of the SLIMEr formalism (PR #112); units in mg/gDWh
- cardiolipin (1-18:0, 2-16:1, 3-18:1, 4-16:1) [mitochondrial membrane] => 1.40393 cardiolipin backbone [mitochondrial membrane] + 0.508826 C16:1 chain [cytoplasm] + 0.284483 C18:0 chain [cytoplasm] + 0.282467 C18:1 chain [cytoplasm]. cardiolipin (1-18:0, 2-16:1, 3-18:1, 4-16:1) [mitochondrial membrane] SLIME rxn, no gene assigned. pseudo-reaction part of the SLIMEr formalism (PR #112); units in mg/gDWh
- cardiolipin (1-18:0, 2-16:1, 3-16:0, 4-18:1) [mitochondrial membrane] => 1.40796 cardiolipin backbone [mitochondrial membrane] + 0.256429 C16:0 chain [cytoplasm] + 0.254413 C16:1 chain [cytoplasm] + 0.284483 C18:0 chain [cytoplasm] + 0.282467 C18:1 chain [cytoplasm]. cardiolipin (1-18:0, 2-16:1, 3-16:0, 4-18:1) [mitochondrial membrane] SLIME rxn, no gene assigned. pseudo-reaction part of the SLIMEr formalism (PR #112); units in mg/gDWh
- cardiolipin (1-18:0, 2-16:1, 3-16:1, 4-18:1) [mitochondrial membrane] => 1.40393 cardiolipin backbone [mitochondrial membrane] + 0.508826 C16:1 chain [cytoplasm] + 0.284483 C18:0 chain [cytoplasm] + 0.282467 C18:1 chain [cytoplasm]. cardiolipin (1-18:0, 2-16:1, 3-16:1, 4-18:1) [mitochondrial membrane] SLIME rxn, no gene assigned. pseudo-reaction part of the SLIMEr formalism (PR #112); units in mg/gDWh
- cardiolipin (1-18:1, 2-16:1, 3-16:0, 4-16:1) [mitochondrial membrane] => 1.37789 cardiolipin backbone [mitochondrial membrane] + 0.256429 C16:0 chain [cytoplasm] + 0.508826 C16:1 chain [cytoplasm] + 0.282467 C18:1 chain [cytoplasm]. cardiolipin (1-18:1, 2-16:1, 3-16:0, 4-16:1) [mitochondrial membrane] SLIME rxn, no gene assigned. pseudo-reaction part of the SLIMEr formalism (PR #112); units in mg/gDWh
- cardiolipin (1-18:1, 2-16:1, 3-16:1, 4-16:1) [mitochondrial membrane] => 1.37386 cardiolipin backbone [mitochondrial membrane] + 0.763239 C16:1 chain [cytoplasm] + 0.282467 C18:1 chain [cytoplasm]. cardiolipin (1-18:1, 2-16:1, 3-16:1, 4-16:1) [mitochondrial membrane] SLIME rxn, no gene assigned. pseudo-reaction part of the SLIMEr formalism (PR #112); units in mg/gDWh
- cardiolipin (1-18:1, 2-16:1, 3-18:0, 4-16:1) [mitochondrial membrane] => 1.40594 cardiolipin backbone [mitochondrial membrane] + 0.508826 C16:1 chain [cytoplasm] + 0.284483 C18:0 chain [cytoplasm] + 0.282467 C18:1 chain [cytoplasm]. cardiolipin (1-18:1, 2-16:1, 3-18:0, 4-16:1) [mitochondrial membrane] SLIME rxn, no gene assigned. pseudo-reaction part of the SLIMEr formalism (PR #112); units in mg/gDWh
- cardiolipin (1-18:1, 2-16:1, 3-18:1, 4-16:1) [mitochondrial membrane] => 1.40191 cardiolipin backbone [mitochondrial membrane] + 0.508826 C16:1 chain [cytoplasm] + 0.564934 C18:1 chain [cytoplasm]. cardiolipin (1-18:1, 2-16:1, 3-18:1, 4-16:1) [mitochondrial membrane] SLIME rxn, no gene assigned. pseudo-reaction part of the SLIMEr formalism (PR #112); units in mg/gDWh
- cardiolipin (1-18:1, 2-16:1, 3-16:0, 4-18:1) [mitochondrial membrane] => 1.40594 cardiolipin backbone [mitochondrial membrane] + 0.256429 C16:0 chain [cytoplasm] + 0.254413 C16:1 chain [cytoplasm] + 0.564934 C18:1 chain [cytoplasm]. cardiolipin (1-18:1, 2-16:1, 3-16:0, 4-18:1) [mitochondrial membrane] SLIME rxn, no gene assigned. pseudo-reaction part of the SLIMEr formalism (PR #112); units in mg/gDWh
- cardiolipin (1-18:1, 2-16:1, 3-16:1, 4-18:1) [mitochondrial membrane] => 1.40191 cardiolipin backbone [mitochondrial membrane] + 0.508826 C16:1 chain [cytoplasm] + 0.564934 C18:1 chain [cytoplasm]. cardiolipin (1-18:1, 2-16:1, 3-16:1, 4-18:1) [mitochondrial membrane] SLIME rxn, no gene assigned. pseudo-reaction part of the SLIMEr formalism (PR #112); units in mg/gDWh
- cardiolipin (1-16:0, 2-18:1, 3-16:0, 4-16:1) [mitochondrial membrane] => 1.37991 cardiolipin backbone [mitochondrial membrane] + 0.512858 C16:0 chain [cytoplasm] + 0.254413 C16:1 chain [cytoplasm] + 0.282467 C18:1 chain [cytoplasm]. cardiolipin (1-16:0, 2-18:1, 3-16:0, 4-16:1) [mitochondrial membrane] SLIME rxn, no gene assigned. pseudo-reaction part of the SLIMEr formalism (PR #112); units in mg/gDWh
- cardiolipin (1-16:0, 2-18:1, 3-16:1, 4-16:1) [mitochondrial membrane] => 1.37587 cardiolipin backbone [mitochondrial membrane] + 0.256429 C16:0 chain [cytoplasm] + 0.508826 C16:1 chain [cytoplasm] + 0.282467 C18:1 chain [cytoplasm]. cardiolipin (1-16:0, 2-18:1, 3-16:1, 4-16:1) [mitochondrial membrane] SLIME rxn, no gene assigned. pseudo-reaction part of the SLIMEr formalism (PR #112); units in mg/gDWh
- cardiolipin (1-16:0, 2-18:1, 3-18:0, 4-16:1) [mitochondrial membrane] => 1.40796 cardiolipin backbone [mitochondrial membrane] + 0.256429 C16:0 chain [cytoplasm] + 0.254413 C16:1 chain [cytoplasm] + 0.284483 C18:0 chain [cytoplasm] + 0.282467 C18:1 chain [cytoplasm]. cardiolipin (1-16:0, 2-18:1, 3-18:0, 4-16:1) [mitochondrial membrane] SLIME rxn, no gene assigned. pseudo-reaction part of the SLIMEr formalism (PR #112); units in mg/gDWh
- cardiolipin (1-16:0, 2-18:1, 3-18:1, 4-16:1) [mitochondrial membrane] => 1.40393 cardiolipin backbone [mitochondrial membrane] + 0.256429 C16:0 chain [cytoplasm] + 0.254413 C16:1 chain [cytoplasm] + 0.564934 C18:1 chain [cytoplasm]. cardiolipin (1-16:0, 2-18:1, 3-18:1, 4-16:1) [mitochondrial membrane] SLIME rxn, no gene assigned. pseudo-reaction part of the SLIMEr formalism (PR #112); units in mg/gDWh
- cardiolipin (1-16:0, 2-18:1, 3-16:0, 4-18:1) [mitochondrial membrane] => 1.40796 cardiolipin backbone [mitochondrial membrane] + 0.512858 C16:0 chain [cytoplasm] + 0.564934 C18:1 chain [cytoplasm]. cardiolipin (1-16:0, 2-18:1, 3-16:0, 4-18:1) [mitochondrial membrane] SLIME rxn, no gene assigned. pseudo-reaction part of the SLIMEr formalism (PR #112); units in mg/gDWh
- cardiolipin (1-16:0, 2-18:1, 3-16:1, 4-18:1) [mitochondrial membrane] => 1.40393 cardiolipin backbone [mitochondrial membrane] + 0.256429 C16:0 chain [cytoplasm] + 0.254413 C16:1 chain [cytoplasm] + 0.564934 C18:1 chain [cytoplasm]. cardiolipin (1-16:0, 2-18:1, 3-16:1, 4-18:1) [mitochondrial membrane] SLIME rxn, no gene assigned. pseudo-reaction part of the SLIMEr formalism (PR #112); units in mg/gDWh
- cardiolipin (1-16:1, 2-18:1, 3-16:0, 4-16:1) [mitochondrial membrane] => 1.37789 cardiolipin backbone [mitochondrial membrane] + 0.256429 C16:0 chain [cytoplasm] + 0.508826 C16:1 chain [cytoplasm] + 0.282467 C18:1 chain [cytoplasm]. cardiolipin (1-16:1, 2-18:1, 3-16:0, 4-16:1) [mitochondrial membrane] SLIME rxn, no gene assigned. pseudo-reaction part of the SLIMEr formalism (PR #112); units in mg/gDWh
- cardiolipin (1-16:1, 2-18:1, 3-16:1, 4-16:1) [mitochondrial membrane] => 1.37386 cardiolipin backbone [mitochondrial membrane] + 0.763239 C16:1 chain [cytoplasm] + 0.282467 C18:1 chain [cytoplasm]. cardiolipin (1-16:1, 2-18:1, 3-16:1, 4-16:1) [mitochondrial membrane] SLIME rxn, no gene assigned. pseudo-reaction part of the SLIMEr formalism (PR #112); units in mg/gDWh
- cardiolipin (1-16:1, 2-18:1, 3-18:0, 4-16:1) [mitochondrial membrane] => 1.40594 cardiolipin backbone [mitochondrial membrane] + 0.508826 C16:1 chain [cytoplasm] + 0.284483 C18:0 chain [cytoplasm] + 0.282467 C18:1 chain [cytoplasm]. cardiolipin (1-16:1, 2-18:1, 3-18:0, 4-16:1) [mitochondrial membrane] SLIME rxn, no gene assigned. pseudo-reaction part of the SLIMEr formalism (PR #112); units in mg/gDWh
- cardiolipin (1-16:1, 2-18:1, 3-18:1, 4-16:1) [mitochondrial membrane] => 1.40191 cardiolipin backbone [mitochondrial membrane] + 0.508826 C16:1 chain [cytoplasm] + 0.564934 C18:1 chain [cytoplasm]. cardiolipin (1-16:1, 2-18:1, 3-18:1, 4-16:1) [mitochondrial membrane] SLIME rxn, no gene assigned. pseudo-reaction part of the SLIMEr formalism (PR #112); units in mg/gDWh
- cardiolipin (1-16:1, 2-18:1, 3-16:0, 4-18:1) [mitochondrial membrane] => 1.40594 cardiolipin backbone [mitochondrial membrane] + 0.256429 C16:0 chain [cytoplasm] + 0.254413 C16:1 chain [cytoplasm] + 0.564934 C18:1 chain [cytoplasm]. cardiolipin (1-16:1, 2-18:1, 3-16:0, 4-18:1) [mitochondrial membrane] SLIME rxn, no gene assigned. pseudo-reaction part of the SLIMEr formalism (PR #112); units in mg/gDWh
- cardiolipin (1-16:1, 2-18:1, 3-16:1, 4-18:1) [mitochondrial membrane] => 1.40191 cardiolipin backbone [mitochondrial membrane] + 0.508826 C16:1 chain [cytoplasm] + 0.564934 C18:1 chain [cytoplasm]. cardiolipin (1-16:1, 2-18:1, 3-16:1, 4-18:1) [mitochondrial membrane] SLIME rxn, no gene assigned. pseudo-reaction part of the SLIMEr formalism (PR #112); units in mg/gDWh
- cardiolipin (1-18:1, 2-18:1, 3-16:0, 4-16:1) [mitochondrial membrane] => 1.40594 cardiolipin backbone [mitochondrial membrane] + 0.256429 C16:0 chain [cytoplasm] + 0.254413 C16:1 chain [cytoplasm] + 0.564934 C18:1 chain [cytoplasm]. cardiolipin (1-18:1, 2-18:1, 3-16:0, 4-16:1) [mitochondrial membrane] SLIME rxn, no gene assigned. pseudo-reaction part of the SLIMEr formalism (PR #112); units in mg/gDWh
- cardiolipin (1-18:1, 2-18:1, 3-16:1, 4-16:1) [mitochondrial membrane] => 1.40191 cardiolipin backbone [mitochondrial membrane] + 0.508826 C16:1 chain [cytoplasm] + 0.564934 C18:1 chain [cytoplasm]. cardiolipin (1-18:1, 2-18:1, 3-16:1, 4-16:1) [mitochondrial membrane] SLIME rxn, no gene assigned. pseudo-reaction part of the SLIMEr formalism (PR #112); units in mg/gDWh
- cardiolipin (1-18:1, 2-18:1, 3-18:0, 4-16:1) [mitochondrial membrane] => 1.434 cardiolipin backbone [mitochondrial membrane] + 0.254413 C16:1 chain [cytoplasm] + 0.284483 C18:0 chain [cytoplasm] + 0.564934 C18:1 chain [cytoplasm]. cardiolipin (1-18:1, 2-18:1, 3-18:0, 4-16:1) [mitochondrial membrane] SLIME rxn, no gene assigned. pseudo-reaction part of the SLIMEr formalism (PR #112); units in mg/gDWh
- cardiolipin (1-18:1, 2-18:1, 3-18:1, 4-16:1) [mitochondrial membrane] => 1.42997 cardiolipin backbone [mitochondrial membrane] + 0.254413 C16:1 chain [cytoplasm] + 0.8474 C18:1 chain [cytoplasm]. cardiolipin (1-18:1, 2-18:1, 3-18:1, 4-16:1) [mitochondrial membrane] SLIME rxn, no gene assigned. pseudo-reaction part of the SLIMEr formalism (PR #112); units in mg/gDWh
- cardiolipin (1-18:1, 2-18:1, 3-16:0, 4-18:1) [mitochondrial membrane] => 1.434 cardiolipin backbone [mitochondrial membrane] + 0.256429 C16:0 chain [cytoplasm] + 0.8474 C18:1 chain [cytoplasm]. cardiolipin (1-18:1, 2-18:1, 3-16:0, 4-18:1) [mitochondrial membrane] SLIME rxn, no gene assigned. pseudo-reaction part of the SLIMEr formalism (PR #112); units in mg/gDWh
- cardiolipin (1-18:1, 2-18:1, 3-16:1, 4-18:1) [mitochondrial membrane] => 1.42997 cardiolipin backbone [mitochondrial membrane] + 0.254413 C16:1 chain [cytoplasm] + 0.8474 C18:1 chain [cytoplasm]. cardiolipin (1-18:1, 2-18:1, 3-16:1, 4-18:1) [mitochondrial membrane] SLIME rxn, no gene assigned. pseudo-reaction part of the SLIMEr formalism (PR #112); units in mg/gDWh
- cardiolipin (1-16:0, 2-16:1, 3-18:1, 4-18:1) [mitochondrial membrane] => 1.40393 cardiolipin backbone [mitochondrial membrane] + 0.256429 C16:0 chain [cytoplasm] + 0.254413 C16:1 chain [cytoplasm] + 0.564934 C18:1 chain [cytoplasm]. cardiolipin (1-16:0, 2-16:1, 3-18:1, 4-18:1) [mitochondrial membrane] SLIME rxn, no gene assigned. pseudo-reaction part of the SLIMEr formalism (PR #112); units in mg/gDWh
- cardiolipin (1-16:1, 2-16:1, 3-18:1, 4-18:1) [mitochondrial membrane] => 1.40191 cardiolipin backbone [mitochondrial membrane] + 0.508826 C16:1 chain [cytoplasm] + 0.564934 C18:1 chain [cytoplasm]. cardiolipin (1-16:1, 2-16:1, 3-18:1, 4-18:1) [mitochondrial membrane] SLIME rxn, no gene assigned. pseudo-reaction part of the SLIMEr formalism (PR #112); units in mg/gDWh
- cardiolipin (1-18:0, 2-16:1, 3-18:1, 4-18:1) [mitochondrial membrane] => 1.43198 cardiolipin backbone [mitochondrial membrane] + 0.254413 C16:1 chain [cytoplasm] + 0.284483 C18:0 chain [cytoplasm] + 0.564934 C18:1 chain [cytoplasm]. cardiolipin (1-18:0, 2-16:1, 3-18:1, 4-18:1) [mitochondrial membrane] SLIME rxn, no gene assigned. pseudo-reaction part of the SLIMEr formalism (PR #112); units in mg/gDWh
- cardiolipin (1-18:1, 2-16:1, 3-18:1, 4-18:1) [mitochondrial membrane] => 1.42997 cardiolipin backbone [mitochondrial membrane] + 0.254413 C16:1 chain [cytoplasm] + 0.8474 C18:1 chain [cytoplasm]. cardiolipin (1-18:1, 2-16:1, 3-18:1, 4-18:1) [mitochondrial membrane] SLIME rxn, no gene assigned. pseudo-reaction part of the SLIMEr formalism (PR #112); units in mg/gDWh
- cardiolipin (1-16:0, 2-18:1, 3-18:1, 4-18:1) [mitochondrial membrane] => 1.43198 cardiolipin backbone [mitochondrial membrane] + 0.256429 C16:0 chain [cytoplasm] + 0.8474 C18:1 chain [cytoplasm]. cardiolipin (1-16:0, 2-18:1, 3-18:1, 4-18:1) [mitochondrial membrane] SLIME rxn, no gene assigned. pseudo-reaction part of the SLIMEr formalism (PR #112); units in mg/gDWh
- cardiolipin (1-16:1, 2-18:1, 3-18:1, 4-18:1) [mitochondrial membrane] => 1.42997 cardiolipin backbone [mitochondrial membrane] + 0.254413 C16:1 chain [cytoplasm] + 0.8474 C18:1 chain [cytoplasm]. cardiolipin (1-16:1, 2-18:1, 3-18:1, 4-18:1) [mitochondrial membrane] SLIME rxn, no gene assigned. pseudo-reaction part of the SLIMEr formalism (PR #112); units in mg/gDWh

Subsystem: SLIME reaction